Model Exported from COBRA Toolbox (emilpaulitz/PCM): Phenylalanine metabolism
Organism: Arabidopsis thaliana
6 reactions and 2 genes.
The model file names no subsystems; reactions are grouped by the subsystem or pathway that their identifiers have in BiGG, VMH, KEGG or MetaCyc, so a group may be only a fragment of its pathway.

1. acetaldehyde:NAD+ oxidoreductase (CoA-acetylating)
   NAD+ + CoA + 0.306794 prot_standard + Acetaldehyde → H+ + NADH + [FA0705] CoA 2:0 [Acetyl coenzyme A]  (chloroplast)
   KEGG R00228
   Note: Imported from aragem model, gpr from Uniprot

2. acetaldehyde:NAD+ oxidoreductase (CoA-acetylating) (reversible)
   H+ + NADH + [FA0705] CoA 2:0 [Acetyl coenzyme A] + 0.306794 prot_standard → NAD+ + CoA + Acetaldehyde  (chloroplast)
   KEGG R00228
   Note: Imported from aragem model, gpr from Uniprot

3. L-Phenylalanine:2-oxoglutarate aminotransferase
   2-Oxoglutarate + L-Phenylalanine + 0.0246806 prot_Q9SIE1 → L-Glutamate + Phenylpyruvate  (chloroplast)
   Genes: AAT [At2g22250]
   KEGG R00694

4. L-Phenylalanine:2-oxoglutarate aminotransferase (reversible)
   L-Glutamate + 0.0246806 prot_Q9SIE1 + Phenylpyruvate → 2-Oxoglutarate + L-Phenylalanine  (chloroplast)
   Genes: AAT [At2g22250]
   KEGG R00694

5. L-Phenylalanine:2-oxoglutarate aminotransferase
   2-Oxoglutarate + L-Phenylalanine + 0.0241149 prot_P46248 → L-Glutamate + Phenylpyruvate  (chloroplast)
   Genes: ASP5 [At4g31990]
   KEGG R00694

6. L-Phenylalanine:2-oxoglutarate aminotransferase (reversible)
   L-Glutamate + 0.0241149 prot_P46248 + Phenylpyruvate → 2-Oxoglutarate + L-Phenylalanine  (chloroplast)
   Genes: ASP5 [At4g31990]
   KEGG R00694

Genes: AAT, ASP5